One subsystem of AGORA2 Enterococcus faecalis X98, a genome-scale metabolic model of Enterococcus faecalis X98, version 2.01: 7 reactions and 14 genes.

1. (2E,6E)-farnesyl-diphosphate diphosphate-lyase(alpha-farnesene-forming)
   Farnesyl diphosphate ⇌ alpha-Farnesene + Diphosphate  (cytosol)
   Genes: WP_002357582.1 or EFOG_RS15950

2. Hydroxymethylglutaryl CoA reductase (ir), EC 1.1.1.88
   2 H+ + Hydroxymethylglutaryl-CoA + 2 NADH → CoA + (R)-mevalonate + 2 NAD+  (cytosol)
   Genes: EFOG_RS0104010

3. Mevalonate Kinase (ATP) Cytosol
   ATP + (R)-mevalonate → (R)-5-phosphonatomevalonate(3-) + ADP + H+  (cytosol)
   Genes: (EFOG_RS08455 or WP_002355780.1) or (WP_002385993.1 or EFOG_RS17445)

4. Phosphomevalonate Kinase, Cytosol
   (R)-5-phosphonatomevalonate(3-) + ATP → (R)-5-Diphosphomevalonate + ADP  (cytosol)
   Genes: WP_002355777.1 or EFOG_RS08445

5. Diphosphomevalonate Decarboxylase, Cytosol
   (R)-5-Diphosphomevalonate + ATP → ADP + CO2 + Isopentenyl diphosphate + phosphate  (cytosol)
   Genes: WP_002355778.1 or EFOG_RS08450

6. Isopentenyl-Diphosphate D-Isomerase, EC 5.3.3.2
   Isopentenyl diphosphate ⇌ Dimethylallyl diphosphate  (cytosol)
   Genes: EFOG_RS08440

7. Hydroxymethylglutaryl CoA synthase, EC 2.3.3.10
   CoA + H+ + Hydroxymethylglutaryl-CoA ⇌ Acetoacetyl-CoA + Acetyl-CoA + H2O  (cytosol)
   Genes: WP_002357756.1 or EFOG_RS16610

Genes: WP_002355778.1, EFOG_RS08450, WP_002357582.1, EFOG_RS15950, EFOG_RS0104010, WP_002357756.1, EFOG_RS16610, EFOG_RS08440, EFOG_RS08455, WP_002355780.1, WP_002385993.1, EFOG_RS17445, WP_002355777.1, EFOG_RS08445

Subsystem: Squalene and cholesterol synthesis